AGORA 1.03 Eubacterium ventriosum ATCC 27560: Reactions with no subsystem
Organism: Eubacterium ventriosum ATCC 27560
2 reactions and 8 genes.

reaction | equation | compartment | EC | gene rule | PMID
ATP synthase (four protons for one ATP) | ADP [cytosol] + 4 H+ [extracellular space] + phosphate [cytosol] -> ATP [cytosol] + H2O [cytosol] + 3 H+ [cytosol] | several | - | 411463.4.peg.869 and 411463.4.peg.870 and 411463.4.peg.871 and 411463.4.peg.872 and 411463.4.peg.873 and 411463.4.peg.874 and 411463.4.peg.875 and 411463.4.peg.876 | -
biomass524 | 0.020024 acyl carrier protein + 0.016391 Peptidoglycan polymer (n subunits) + 0.31096 L-alanine + 0.020024 S-Adenosyl-L-methionine + 0.22477 L-argininium(1+) + 0.17239 L-asparagine + 0.17239 L-aspartate(1-) + 40.0531 ATP + 0.020024 calcium(2+) + 0.020024 Chloride + 0.020024 CoA + 0.020024 Co2+ + 0.040362 CTP + 0.020024 Cu2+ + 0.066193 L-cysteine + 0.0098522 dATP + 0.0098522 dCTP + 0.0098522 dGTP + DNA replication + 0.0098522 dTTP + 0.020024 FAD + 0.020024 Fe2+ + 0.020024 Fe3+ + 0.30335 L-glutamine + 0.30335 L-glutamate(1-) + 0.47573 Glycine + 0.065512 GTP + 35.2379 H2O + 0.095242 L-histidine + 0.3143 L-isoleucine + 0.020024 potassium + 0.40383 L-leucine + 0.37621 L-lysinium(1+) + 0.13191 L-methionine + 0.020024 magnesium + 0.020024 Mn2+ + 0.020024 NAD+ + 0.020024 NADP+ + 0.20477 L-phenylalanine + 0.18715 L-proline + Protein biosynthesis + 0.020024 Pyridoxal 5-phosphate + 0.020024 Riboflavin + RNA transcription + 0.25191 L-serine + 0.020024 sulfate + 0.016391 minor teichoic acid (acetylgalactosamine glucose phosphate, n=30) + 0.21715 L-threonine + 0.063336 L-tryptophan + 0.12905 L-tyrosine + 0.016391 Undecaprenyl diphosphate + 0.043607 UTP + 0.35763 L-valine + 0.020024 Zinc -> 0.016391 Peptidoglycan polymer (n-1 subunits) + 40 ADP + 0.020024 apoprotein + Produced biomass + 40 H+ + 39.98 phosphate + 0.16341 Diphosphate | cytosol | - | - | -

Genes: 411463.4.peg.869, 411463.4.peg.870, 411463.4.peg.871, 411463.4.peg.872, 411463.4.peg.873, 411463.4.peg.874, 411463.4.peg.875, 411463.4.peg.876